Valine, leucine and isoleucine degradation - Dehalococcoides mccartyi VS
KEGG pathway dev00280
Organism: Dehalococcoides mccartyi VS (Prokaryotes > Bacteria > Chloroflexota > Dehalococcoides)
The steps and any description are KEGG's general ones. This genome's genes are matched to them by orthology.
Class: Metabolism > Amino acid metabolism

[Reactions]
* L-Leucine <=> 4-Methyl-2-oxopentanoate. L-Leucine + 2-Oxoglutarate <=> 4-Methyl-2-oxopentanoate + L-Glutamate (R01090, EC 2.6.1.42). Catalysed by branched-chain amino acid aminotransferase: ilvE (DhcVS_9).
* L-Valine <=> 3-Methyl-2-oxobutanoic acid. L-Valine + 2-Oxoglutarate <=> 3-Methyl-2-oxobutanoic acid + L-Glutamate (R01214, EC 2.6.1.42). Catalysed by branched-chain amino acid aminotransferase: ilvE.
* L-Isoleucine <=> (S)-3-Methyl-2-oxopentanoic acid. L-Isoleucine + 2-Oxoglutarate <=> (S)-3-Methyl-2-oxopentanoic acid + L-Glutamate (R02199, EC 2.6.1.42). Catalysed by branched-chain amino acid aminotransferase: ilvE.
